One subsystem of Generic genome-scale metabolic model of Homo sapiens (QuantitativeBiology/ai-hackathon-humangem), a genome-scale metabolic model of Homo sapiens: 11 reactions and 8 genes.

1. Pregnenolone:NAD+ 3-oxidoreductase, EC 1.1.1.145
   NAD+ + pregnenolone -> H+ + NADH + pregn-5-ene-3,20-dione  (cytosol)
   Genes: HSD3B1 or HSD3B2
   Evidence: PMID 2243100, 2770297, 1944309, 12832414

2. steroid Delta-isomerase (pregn-5-ene-3,20-dione), EC 5.3.3.1
   pregn-5-ene-3,20-dione -> progesterone  (cytosol)
   Genes: HSD3B1 or HSD3B2
   Evidence: PMID 2243100, 2770297, 1944309, 12832414

3. cytochrome P450 (progesterone), EC 1.14.14.19
   H+ + NADPH + O2 + progesterone -> 17alpha-hydroxyprogesterone + H2O + NADP+  (cytosol)
   Genes: CYP17A1
   Evidence: PMID 10406467

4. cytochrome P450 (17alpha-hydroxyprogesterone), EC 1.14.99.-
   17alpha-hydroxyprogesterone + NADPH + O2 -> 4-androstene-3,17-dione + acetate + H2O + NADP+  (cytosol)
   Genes: CYP17A1
   Evidence: PMID 7578007, 10049998, 10049998, 7578007

5. cytochrome P450 (17alpha-hydroxyprogesterone), EC 1.14.14.16
   17alpha-hydroxyprogesterone + H+ + NADPH + O2 -> 11-deoxycortisol + H2O + NADP+  (cytosol)
   Genes: CYP21A2
   Evidence: PMID 3487786, 3038528

6. cytochrome P450 (17alpha-hydroxyprogesterone), EC 1.14.99.-
   17alpha-hydroxyprogesterone + NADPH + O2 <-> 4-androstene-3,17-dione + acetate + H2O + NADP+  (endoplasmic reticulum)
   Genes: CYP17A1
   Evidence: PMID 7578007, 10049998, 10049998, 7578007

7. steroid,reduced ferredoxin:oxygen oxidoreductase (11-hydroxylating), EC 1.14.15.4
   11-deoxycortisol + H+ + NADPH + O2 -> cortisol + H2O + NADP+  (mitochondria)
   Genes: CYP11B1 or CYP11B2
   Evidence: PMID 2592361, 1741400, 9536209

8. steroid 11beta-monooxygenase (cortisol), EC 1.14.15.4, 1.14.99.-
   cortisol + H+ + 2 NADPH + O2 -> 11beta-hydroxyandrost-4-ene-3,17-dione + acetate + 2 H2O + 2 NADP+  (mitochondria)
   Genes: CYP17A1 or CYP11B1 or CYP11B2
   Evidence: PMID 10049998

9. Cortisol:NADP+ 11-oxidoreductase, EC 1.1.1.146
   cortisol + NADP+ -> cortisone + H+ + NADPH  (cytosol)
   Genes: HSD11B1
   Evidence: PMID 1885595

10. steroid 11beta-monooxygenase (cortisol), EC 1.14.15.4, 1.14.14.19
   cortisol + H+ + 2 NADPH + O2 -> 11beta-hydroxyandrost-4-ene-3,17-dione + acetate + 2 H2O + 2 NADP+  (cytosol)
   Genes: CYP17A1 or CYP11B1 or CYP11B2 or BCO2
   Evidence: PMID 10049998

11. steroid 11beta-monooxygenase (cortisol), EC 1.14.15.4, 1.14.99.-
   cortisol + H+ + 2 NADPH + O2 -> 11beta-hydroxyandrost-4-ene-3,17-dione + acetate + 2 H2O + 2 NADP+  (endoplasmic reticulum)
   Genes: CYP17A1 or CYP11B1 or CYP11B2
   Evidence: PMID 10049998

Subsystem: Glucocorticoid biosynthesis